One subsystem of KBase model GCF_000195755.1, a genome-scale metabolic model of Nitratidesulfovibrio vulgaris str. Hildenborough: 17 reactions and 18 genes.
The model file names no subsystems; reactions are grouped by the subsystem or pathway that their identifiers have in BiGG, VMH, KEGG or MetaCyc, so a group may be only a fragment of its pathway.

1. ATP:L-aspartate 4-phosphotransferase, EC 2.7.2.4
   ATP + L-Aspartate <-> ADP + 4-Phospho-L-aspartate  (cytosol)
   Genes: DVU1913

2. L-Aspartate-4-semialdehyde:NADP+ oxidoreductase (phosphorylating), EC 1.2.1.11
   NADPH + H+ + 4-Phospho-L-aspartate -> NADP + Phosphate + L-Aspartate4-semialdehyde  (cytosol)
   Genes: DVU3048

3. L-Homoserine:NAD+ oxidoreductase, EC 1.1.1.3
   NAD + L-Homoserine <-> NADH + H+ + L-Aspartate4-semialdehyde  (cytosol)
   Genes: DVU0890

4. L-Homoserine:NADP+ oxidoreductase, EC 1.1.1.3
   NADP + L-Homoserine <-> NADPH + H+ + L-Aspartate4-semialdehyde  (cytosol)
   Genes: DVU0890

5. ATP:(R)-glycerate 3-phosphotransferase, EC 2.7.1.31
   ATP + Glycerate <-> ADP + H+ + 3-Phosphoglycerate  (cytosol)
   Genes: DVU0765

6. 3-Phospho-D-glycerate:NAD+ 2-oxidoreductase, EC 1.1.1.95
   NAD + 3-Phosphoglycerate <-> NADH + H+ + 3-Phosphonooxypyruvate  (cytosol)
   Genes: DVU0339 and DVU1412

7. O-phospho-L-homoserine phosphate-lyase (adding water;L-threonine-forming), EC 4.2.3.1, 4.2.99.2
   H2O + O-Phospho-L-homoserine -> Phosphate + L-Threonine  (cytosol)
   Genes: DVU3210

8. L-threonine acetaldehyde-lyase (glycine-forming), EC 4.1.2.5
   L-Threonine <-> Glycine + Acetaldehyde  (cytosol)
   Genes: DVU1878

9. 5,10-Methylenetetrahydrofolate:glycine hydroxymethyltransferase, EC 2.1.2.1
   H2O + Glycine + 5-10-Methylenetetrahydrofolate <-> L-Serine + Tetrahydrofolate  (cytosol)
   Genes: DVU1203

10. L-serine ammonia-lyase, EC 4.2.1.13, 4.3.1.17, 4.3.1.19
   L-Serine -> NH3 + Pyruvate  (cytosol)
   Genes: DVU2147

11. L-Serine:pyruvate aminotransferase, EC 2.6.1.51
   Pyruvate + L-Serine <-> L-Alanine + Hydroxypyruvate  (cytosol)
   Genes: DVU3121

12. L-serine hydro-lyase [adding 1-C-(indol-3-yl)glycerol 3-phosphate; L-tryptophan and glyceraldehyde-3-phosphate-forming], EC 4.2.1.20
   L-Serine + Indoleglycerol phosphate -> H2O + L-Tryptophan + Glyceraldehyde3-phosphate  (cytosol)
   Genes: DVU0470 and DVU0471

13. S-aminomethyldihydrolipoylprotein:(6S)-tetrahydrofolate aminomethyltransferase (ammonia-forming), EC 2.1.2.10
   Tetrahydrofolate + S-Aminomethyldihydrolipoylprotein -> NH3 + 5-10-Methylenetetrahydrofolate + Dihydrolipolprotein  (cytosol)
   Genes: DVU1426 and DVU1684

14. dihydrolipoylprotein:NAD+ oxidoreductase, EC 1.8.1.4
   NAD + Dihydrolipolprotein <-> NADH + H+ + Lipoylprotein  (cytosol)
   Genes: DVU1423 or DVU1426 or (DVU1426 and DVU1424 and DVU1425)

15. glycine:lipoylprotein oxidoreductase (decarboxylating and acceptor-aminomethylating), EC 1.4.4.2
   Glycine + H+ + Lipoylprotein -> CO2 + S-Aminomethyldihydrolipoylprotein  (cytosol)
   Genes: DVU1424 or DVU1425

16. L-threonine ammonia-lyase (2-oxobutanoate-forming), EC 4.3.1.19
   L-Threonine -> NH3 + 2-Oxobutyrate  (cytosol)

17. D-Glycerate:NADP+ 2-oxidoreductase, EC 1.1.1.79, 1.1.1.81
   NADP + Glycerate -> NADPH + H+ + Hydroxypyruvate  (cytosol)

Subsystem: Glycine, serine and threonine metabolism